Glycine and Serine Metabolism in Cronobacter sakazakii ATCC 29544
Subsystem of EMBL GEMs Cronobacter sakazakii ATCC 29544, a genome-scale metabolic model of Cronobacter sakazakii ATCC 29544. It holds 10 reactions and 13 genes.
The model file names no subsystems; reactions are grouped by the subsystem or pathway that their identifiers have in BiGG, VMH, KEGG or MetaCyc, so a group may be only a fragment of its pathway.

1. D-serine dehydrogenase
   NADP+ + D-Serine ⇌ 2-Aminomalonate semialdehyde + H+ + NADPH  (cytosol)
   Genes: ydfG [WP_007775248_1]

2. L-serine dehydrogenase, EC 1.1.1.276
   NADP+ + L-Serine ⇌ 2-Aminomalonate semialdehyde + H+ + NADPH  (cytosol)
   Genes: ydfG [WP_007775248_1] or WP_007888728.1

3. Glycerate kinase, EC 2.7.1.31
   ATP + (R)-Glycerate → D-Glycerate 2-phosphate + ADP + H+  (cytosol)
   Genes: CsakCS931_RS10795 [WP_007891938_1]

4. Phosphoglycerate dehydrogenase, EC 1.1.1.95
   3-Phospho-D-glycerate + NAD+ → 3-Phosphohydroxypyruvate + H+ + NADH  (cytosol)
   Genes: serA [WP_007892625_1]

5. Phosphoserine transaminase, EC 2.6.1.52
   3-Phosphohydroxypyruvate + L-Glutamate → 2-Oxoglutarate + O-Phospho-L-serine  (cytosol)
   Genes: serC [WP_004387356_1]

6. Phosphoserine phosphatase (L-serine), EC 3.1.3.3
   H2O + O-Phospho-L-serine → Phosphate + L-Serine  (cytosol)
   Genes: yrfG [WP_007899776_1] or serB [WP_029039371_1]

7. Glycine hydroxymethyltransferase, reversible, EC 2.1.2.1
   L-Serine + 5,6,7,8-Tetrahydrofolate ⇌ Glycine + H2O + 5,10-Methylenetetrahydrofolate  (cytosol)
   Genes: glyA [WP_007897240_1]

8. Glycine C-acetyltransferase, EC 2.3.1.37
   Acetyl-CoA + Glycine ⇌ L-2-Amino-3-oxobutanoate + CoA  (cytosol)
   Genes: kbl [WP_007895441_1]

9. L-serine deaminase, EC 4.3.1.19
   L-Serine → Ammonium + Pyruvate  (cytosol)
   Genes: sdaA [WP_004387270_1] or CsakCS931_RS20160 [WP_007894470_1] or WP_038859574.1 or (sdaA [WP_004387270_1] and CsakCS931_RS20160 [WP_007894470_1])

10. L-threonine dehydrogenase, EC 1.1.1.103
   NAD+ + L-Threonine → L-2-Amino-3-oxobutanoate + H+ + NADH  (cytosol)
   Genes: tdh [WP_007895443_1]

Genes: ydfG, glyA, kbl, CsakCS931_RS10795, WP_007888728.1, serA, serC, yrfG, serB, sdaA, CsakCS931_RS20160, WP_038859574.1, tdh